One subsystem of NL_bin_23_pep (JianfengLiu1/Biohydrogen_GEMs_iMeta), a genome-scale metabolic model of an organism or community that the file does not name: 5 reactions and 1 gene.
The model file names no subsystems; reactions are grouped by the subsystem or pathway that their identifiers have in BiGG, VMH, KEGG or MetaCyc, so a group may be only a fragment of its pathway.

- L-Carnosine [extracellular space] <=> L-Carnosine [periplasm]. L Carnosine transport via diffusion  extracellular to periplasm, no gene assigned.
- Carbon monoxide [extracellular space] <=> Carbon monoxide [periplasm]. Co transport via diffusion (extracellular to periplasm), spontaneous (no gene).
- Hexadecanoate (n-C16:0) [extracellular space] => Hexadecanoate (n-C16:0) [periplasm]. Hexadecanoate transport via facilitated irreversible diffusion (extracellular to periplasm), encoded by NL_bin_23_GM001006.
- 5-Methylcytosine [extracellular space] <=> 5-Methylcytosine [periplasm]. Cytosine transport in via diffusion, no gene assigned.
- Tetradecanoate (n-C14:0) [extracellular space] => Tetradecanoate (n-C14:0) [periplasm]. Tetradecanoate transport via facilitated irreversible diffusion (extracellular to periplasm), encoded by NL_bin_23_GM001006.

Subsystem: Transport, Outer Membrane